# De Novo Triacylglycerol Biosynthesis TG(18:0/20:5(5Z,8Z,11Z,14Z,17Z)/18:1(11Z)) (SMP0152497)

Organism: Bos taurus
Category: Metabolite Pathway / Metabolic
Propagated by homology from SMP0018797

## Description
A triglyceride (TG, triacylglycerol, TAG, or triacylglyceride) is an ester derived from glycerol and three fatty acids. Triglycerides are the main constituents of body fat in humans and other animals, as well as vegetable fat. They are also present in the blood to enable the bidirectional transference of adipose fat and blood glucose from the liver, and are a major component of human skin oils. (Wikipedia) De novo biosynthesis of triglycerides is also known as the phosphatidic acid pathway, and it is mainly associated with the liver and adipose tissue. All membrane-localized enzymes are coloured dark green in the image. First, dihydroxyacetone phosphate (or glycerone phosphate) from glycolysis is used by the cytosolic enzyme glycerol-3-phosphate dehydrogenase [NAD(+)] to synthesize sn-glycerol 3-phosphate. Second, the mitochondrial outer membrane enzyme glycerol-3-phosphate acyltransferase esterifies an acyl-group to the sn-1 position of sn-glycerol 3-phosphate to form 1-acyl-sn-glycerol 3-phosphate (lysophosphatidic acid or LPA). The next three steps are localized to the endoplasmic reticulum membrane. The enzyme 1-acyl-sn-glycerol-3-phosphate acyltransferase converts LPA into phosphatidic acid (1,2-diacyl-sn-glycerol 3-phosphate) by esterifying an acyl-group to the sn-2 position of the glycerol backbone. Next, magnesium-dependent phosphatidate phosphatase catalyzes the conversion of phosphatidic acid into diacylglycerol. Last, the enzyme diacylglycerol O-acyltransferase synthesizes triacylglycerol from diacylglycerol and a fatty acyl-CoA.

## Proteins
Glycerol-3-phosphate dehydrogenase [NAD(+)], cytoplasmic (GPD1, Q5EA88)

## Metabolites
cis-Vaccenoyl-CoA; Coenzyme A; DG(18:0/20:5(5Z,8Z,11Z,14Z,17Z)/0:0); Dihydroxyacetone phosphate; Eicosapentaenoyl-CoA; Glycerol 3-phosphate; Hydrogen Ion; LysoPA(18:0/0:0); NAD; NADH; PA(18:0/20:5(5Z,8Z,11Z,14Z,17Z)); Phosphate; Stearoyl-CoA; TG(18:0/20:5(5Z,8Z,11Z,14Z,17Z)/18:1(11Z)); Water

## Reactions among these elements
1. Dihydroxyacetone phosphate + NADH => Glycerol 3-phosphate + NAD; catalysed by Glycerol-3-phosphate dehydrogenase [NAD(+)], cytoplasmic (GPD1)
2. Stearoyl-CoA + Glycerol 3-phosphate => Coenzyme A + LysoPA(18:0/0:0); catalysed by Glycerol-3-phosphate acyltransferase (GNPAT), glycerol-3-phosphate acyltransferase
3. LysoPA(18:0/0:0) + Eicosapentaenoyl-CoA => Coenzyme A + PA(18:0/20:5(5Z,8Z,11Z,14Z,17Z)); catalysed by 1-Acyl-sn-glycerol-3-phosphate acyltransferase (AGPAT1)
4. PA(18:0/20:5(5Z,8Z,11Z,14Z,17Z)) + Water => DG(18:0/20:5(5Z,8Z,11Z,14Z,17Z)/0:0) + Phosphate; catalysed by Phosphatidate phosphatase
5. DG(18:0/20:5(5Z,8Z,11Z,14Z,17Z)/0:0) + cis-Vaccenoyl-CoA => TG(18:0/20:5(5Z,8Z,11Z,14Z,17Z)/18:1(11Z)) + Coenzyme A; catalysed by Diacylglycerol O-acyltransferase

## References
PMID 16305752, PMID 16276094, PMID 11860120, PMID 19393038, PMID 11827942, PMID 12077321